benzoyl-CoA degradation I (aerobic) in an organism or community that the file does not name
Subsystem of output (mishakula-group/BioEMMA_article), a genome-scale metabolic model of an organism or community that the file does not name. It holds 42 reactions and 9 genes.

reaction | equation | compartment | EC | gene rule | PMID
rxn00598_c0: Succinyl-CoA:acetyl-CoA C-acyltransferase | CoA + 3-Oxoadipyl-CoA → Acetyl-CoA + Succinyl-CoA | cytosol | 2.3.1.16, 2.3.1.9 | BJKHBEAE_00895 or BJKHBEAE_00962 or BJKHBEAE_01083 or BJKHBEAE_03118 or BJKHBEAE_04013 | -
rxn01451_c0: (S)-3-Hydroxybutanoyl-CoA:NAD+ oxidoreductase | NAD + (S)-3-Hydroxybutyryl-CoA ⇌ H+ + NADH + Acetoacetyl-CoA | cytosol | 1.1.1.35 | BJKHBEAE_00963 or BJKHBEAE_03119 or BJKHBEAE_04011 | -
rxn02181_c0: 3-Hydroxypropionyl-CoA hydro-lyase | 3-Hydroxypropanoyl-CoA ⇌ H2O + Acrylyl-CoA | cytosol | 4.2.1.17 | BJKHBEAE_00963 or BJKHBEAE_03119 or BJKHBEAE_04009 | -
rxn02888_c0: 3-Hydroxyisopentyl-CoA hydro-lyase | 3-Hydroxyisovaleryl-CoA ⇌ H2O + H+ + Dimethylacryloyl-CoA | cytosol | 4.2.1.17 | BJKHBEAE_00963 or BJKHBEAE_03119 or BJKHBEAE_04009 | -
rxn02911_c0: (S)-3-Hydroxydodecanoyl-CoA hydro-lyase | (S)-3-Hydroxydodecanoyl-CoA ⇌ H2O + (2E)-Dodecenoyl-CoA | cytosol | 4.2.1.17 | BJKHBEAE_00963 or BJKHBEAE_03119 or BJKHBEAE_04009 | -
rxn02934_c0: (2S,3S)-3-Hydroxy-2-methylbutanoyl-CoA hydro-liase | 2-methyl-3-hydroxy-butyryl-CoA ⇌ H2O + Tiglyl-CoA | cytosol | 4.2.1.17 | BJKHBEAE_00963 or BJKHBEAE_03119 or BJKHBEAE_04009 | -
rxn13450_c0: Enoyl-CoA-hydratase-1 | H2O + H+ + Tiglyl-CoA ⇌ 3-Hydroxy-2-methyl-butyryl-CoA | cytosol | 4.2.1.17 | BJKHBEAE_00963 or BJKHBEAE_03119 or BJKHBEAE_04009 | -
rxn02949_c0: (S)-3-Hydroxyisobutyryl-CoA hydro-lyase | H2O + Methacrylyl-CoA ⇌ (S)-3-Hydroxyisobutyryl-CoA | cytosol | 4.2.1.17 | BJKHBEAE_00963 or BJKHBEAE_03119 or BJKHBEAE_04009 | -
rxn03239_c0: (S)-3-Hydroxyhexadecanoyl-CoA:NAD+ oxidoreductase | NAD + (S)-3-Hydroxyhexadecanoyl-CoA ⇌ H+ + NADH + 3-Oxopalmitoyl-CoA | cytosol | 1.1.1.35 | BJKHBEAE_00963 or BJKHBEAE_03119 or BJKHBEAE_04011 | -
rxn03240_c0: (S)-3-Hydroxyhexadecanoyl-CoA hydro-lyase | (S)-3-Hydroxyhexadecanoyl-CoA ⇌ H2O + (2E)-Hexadecenoyl-CoA | cytosol | 4.2.1.17 | BJKHBEAE_00963 or BJKHBEAE_03119 or BJKHBEAE_04009 | -
rxn03242_c0: (S)-3-Hydroxydodecanoyl-CoA:NAD+ oxidoreductase | NAD + (S)-3-Hydroxydodecanoyl-CoA ⇌ H+ + NADH + 3-Oxododecanoyl-CoA | cytosol | 1.1.1.35 | BJKHBEAE_00963 or BJKHBEAE_03119 or BJKHBEAE_04011 | -
rxn03244_c0: (S)-Hydroxydecanoyl-CoA:NAD+ oxidoreductase | NAD + (S)-Hydroxydecanoyl-CoA ⇌ H+ + NADH + 3-Oxodecanoyl-CoA | cytosol | 1.1.1.35 | BJKHBEAE_00963 or BJKHBEAE_03119 or BJKHBEAE_04011 | -
rxn03245_c0: (S)-Hydroxydecanoyl-CoA hydro-lyase | (S)-Hydroxydecanoyl-CoA ⇌ H2O + (2E)-Decenoyl-CoA | cytosol | 4.2.1.17 | BJKHBEAE_00963 or BJKHBEAE_03119 or BJKHBEAE_04009 | -
rxn03246_c0: (S)-Hydroxyoctanoyl-CoA:NAD+ oxidoreductase | NAD + (S)-Hydroxyoctanoyl-CoA ⇌ H+ + NADH + 3-Oxooctanoyl-CoA | cytosol | 1.1.1.35 | BJKHBEAE_00963 or BJKHBEAE_03119 or BJKHBEAE_04011 | -
rxn03247_c0: (S)-Hydroxyoctanoyl-CoA hydro-lyase | (S)-Hydroxyoctanoyl-CoA ⇌ H2O + (2E)-Octenoyl-CoA | cytosol | 4.2.1.17 | BJKHBEAE_00963 or BJKHBEAE_03119 or BJKHBEAE_04009 | -
rxn03249_c0: (S)-Hydroxyhexanoyl-CoA:NAD+ oxidoreductase | NAD + (S)-Hydroxyhexanoyl-CoA ⇌ H+ + NADH + 3-Oxohexanoyl-CoA | cytosol | 1.1.1.35 | BJKHBEAE_00963 or BJKHBEAE_03119 or BJKHBEAE_04011 | -
rxn03250_c0: (S)-Hydroxyhexanoyl-CoA hydro-lyase | (S)-Hydroxyhexanoyl-CoA ⇌ H2O + (2E)-Hexenoyl-CoA | cytosol | 4.2.1.17 | BJKHBEAE_00963 or BJKHBEAE_03119 or BJKHBEAE_04009 | -
rxn03287_c0: 3alpha,7alpha,24-trihydroxy-5beta-cholestanoyl-CoA:NAD+ oxidoreductase | NAD + 3alpha,7alpha,24-Trihydroxy-5beta-cholestanoyl-CoA ⇌ H+ + NADH + 3alpha,7alpha-Dihydroxy-5beta-24-oxocholestanoyl-CoA | cytosol | 1.1.1.35 | BJKHBEAE_00963 or BJKHBEAE_03119 or BJKHBEAE_04011 | -
rxn03289_c0: 3alpha,7alpha,12alpha,24-tetrahydroxy-5beta-cholestanoyl-CoA:NAD+ oxidoreductase | NAD + 3alpha,7alpha,12alpha,24-Tetrahydroxy-5beta-cholestanoyl-CoA ⇌ H+ + NADH + 3alpha,7alpha,12alpha-Trihydroxy-5beta-24-oxocholestanoyl-CoA | cytosol | 1.1.1.35 | BJKHBEAE_00963 or BJKHBEAE_03119 or BJKHBEAE_04011 | -
rxn15495_c0: 3alpha,7alpha,12alpha,24-tetrahydroxy-5beta-cholestanoyl-CoA:NAD+ oxidoreductase | NAD + (24R,25R)-3alpha,7alpha,12alpha,24-Tetrahydroxy-5beta-cholestan-26- oyl-CoA ⇌ H+ + NADH + 3alpha,7alpha,12alpha-Trihydroxy-5beta-24-oxocholestanoyl-CoA | cytosol | 1.1.1.35 | BJKHBEAE_00963 or BJKHBEAE_03119 or BJKHBEAE_04011 | -
rxn03860_c0: (3S)-3-Hydroxyacyl-CoA:NAD+ oxidoreductase | NAD + (Hydroxymethylphenyl)succinyl-CoA ⇌ H+ + NADH + Benzoylsuccinyl-CoA | cytosol | 1.1.1.35 | BJKHBEAE_00963 or BJKHBEAE_03119 or BJKHBEAE_04011 | -
rxn04274_c0: cis-2-Methyl-5-isopropylhexa-2,5-dienoyl-CoA hydro-lyase | H2O + cis-2-Methyl-5-isopropylhexa-2,5-dienoyl-CoA ⇌ 3-Hydroxy-2,6-dimethyl-5-methylene-heptanoyl-CoA | cytosol | 4.2.1.17 | BJKHBEAE_00963 or BJKHBEAE_03119 or BJKHBEAE_04009 | -
rxn04275_c0: trans-2-Methyl-5-isopropylhexa-2,5-dienoyl-CoA hydro-lyase | H2O + trans-2-Methyl-5-isopropylhexa-2,5-dienoyl-CoA ⇌ 3-Hydroxy-2,6-dimethyl-5-methylene-heptanoyl-CoA | cytosol | 4.2.1.17 | BJKHBEAE_00963 or BJKHBEAE_03119 or BJKHBEAE_04009 | -
rxn04750_c0: (S)-3-hydroxyacyl-CoA:NAD+ oxidoreductase | H+ + NADH + 3-Oxoadipyl-CoA → NAD + (3S)-3-Hydroxyadipyl-CoA | cytosol | 1.1.1.35 | BJKHBEAE_00963 or BJKHBEAE_03119 or BJKHBEAE_04011 | -
rxn04751_c0: (3S)-3-hydroxyacyl-CoA hydro-lyase | H2O + 5-Carboxy-2-pentenoyl-CoA ⇌ H+ + (3S)-3-Hydroxyadipyl-CoA | cytosol | 4.2.1.17 | BJKHBEAE_00963 or BJKHBEAE_03119 or BJKHBEAE_04009 | -
rxn06037_c0: (3S)-3-Hydroxyacyl-CoA:NAD+ oxidoreductase | NAD + (S)-3-Hydroxyacyl-CoA ⇌ H+ + NADH + 3-Oxoacyl-CoA | cytosol | 1.1.1.35 | BJKHBEAE_00963 or BJKHBEAE_03119 or BJKHBEAE_04011 | -
rxn06216_c0: (3S)-3-Hydroxyacyl-CoA hydro-lyase | (S)-3-Hydroxyacyl-CoA ⇌ H2O + trans-2-Enoyl-CoA | cytosol | 4.2.1.17 | BJKHBEAE_00963 or BJKHBEAE_03119 or BJKHBEAE_04009 | -
rxn06347_c0: (3R)-3-Hydroxyacyl-CoA hydro-lyase | (R)-3-Hydroxyacyl-CoA ⇌ H2O + cis-2,3-Dehydroacyl-CoA | cytosol | 4.2.1.17 | BJKHBEAE_00963 or BJKHBEAE_03119 or BJKHBEAE_04009 | -
rxn06777_c0: (S)-3-Hydroxytetradecanoyl-CoA:NAD+ oxidoreductase | H+ + NADH + 3-Oxotetradecanoyl-CoA → NAD + (S)-3-Hydroxytetradecanoyl-CoA | cytosol | 1.1.1.35 | BJKHBEAE_00963 or BJKHBEAE_03119 or BJKHBEAE_04011 | -
rxn03241_c0: (S)-3-Hydroxytetradecanoyl-CoA hydro-lyase | (S)-3-Hydroxytetradecanoyl-CoA ⇌ H2O + (2E)-Tetradecenoyl-CoA | cytosol | 4.2.1.17 | BJKHBEAE_00963 or BJKHBEAE_03119 or BJKHBEAE_04009 | -
rxn07679_c0: rxn07679 | 3-Hydroxy-OPC8-CoA ⇌ H2O + trans-2-Enoyl-OPC8-CoA | cytosol | 4.2.1.17 | BJKHBEAE_00963 or BJKHBEAE_03119 or BJKHBEAE_04009 | -
rxn07680_c0: rxn07680 | NAD + 3-Hydroxy-OPC8-CoA ⇌ H+ + NADH + 3-Oxo-OPC8-CoA | cytosol | 1.1.1.35 | BJKHBEAE_00963 or BJKHBEAE_03119 or BJKHBEAE_04011 | -
rxn07683_c0: rxn07683 | 3-Hydroxy-OPC6-CoA ⇌ H2O + trans-2-Enoyl-OPC6-CoA | cytosol | 4.2.1.17 | BJKHBEAE_00963 or BJKHBEAE_03119 or BJKHBEAE_04009 | -
rxn07684_c0: rxn07684 | NAD + 3-Hydroxy-OPC6-CoA ⇌ H+ + NADH + 3-Oxo-OPC6-CoA | cytosol | 1.1.1.35 | BJKHBEAE_00963 or BJKHBEAE_03119 or BJKHBEAE_04011 | -
rxn07687_c0: rxn07687 | 3-Hydroxy-OPC4-CoA ⇌ H2O + trans-2-Enoyl-OPC4-CoA | cytosol | 4.2.1.17 | BJKHBEAE_00963 or BJKHBEAE_03119 or BJKHBEAE_04009 | -
rxn07688_c0: rxn07688 | NAD + 3-Hydroxy-OPC4-CoA ⇌ H+ + NADH + 3-Oxo-OPC4-CoA | cytosol | 1.1.1.35 | BJKHBEAE_00963 or BJKHBEAE_03119 or BJKHBEAE_04011 | -
rxn07882_c0: 3-hydroxy-5-methylhex-4-enoyl-CoA hydro-lyase | H2O + (2E)-5-Methylhexa-2,4-dienoyl-CoA ⇌ 3-Hydroxy-5-methylhex-4-enoyl-CoA | cytosol | 4.2.1.17 | BJKHBEAE_00963 or BJKHBEAE_03119 or BJKHBEAE_04009 | -
rxn07883_c0: 3-hydroxy-5-methylhex-4-enoyl-CoA:NAD+ oxidoreductase | NAD + 3-Hydroxy-5-methylhex-4-enoyl-CoA ⇌ H+ + NADH + 5-Methyl-3-oxo-4-hexenoyl-CoA | cytosol | 1.1.1.35 | BJKHBEAE_00963 or BJKHBEAE_03119 or BJKHBEAE_04011 | -
rxn08413_c0: 3-hydroxyacyl-CoA dehydratase (3-hydroxyoctadecanoyl-CoA) | (S)-3-Hydroxyoctadecanoyl-CoA ⇌ H2O + (2E)-Octadecenoyl-CoA | cytosol | 4.2.1.17 | BJKHBEAE_00963 or BJKHBEAE_03119 or BJKHBEAE_04009 | -
rxn08700_c0: 3-hydroxyacyl-CoA dehydrogenase (3-oxooctadecanoyl-CoA) | NAD + (S)-3-Hydroxyoctadecanoyl-CoA → H+ + NADH + 3-Oxostearoyl-CoA | cytosol | 1.1.1.35 | BJKHBEAE_00963 or BJKHBEAE_03119 or BJKHBEAE_04011 | -
rxn11152_c0: Enoyl-CoA hydratase | H2O + H+ + Methacrylyl-CoA ⇌ 3-Hydroxyisobutyryl-CoA | cytosol | 4.2.1.17 | BJKHBEAE_00963 or BJKHBEAE_03119 or BJKHBEAE_04009 | -
rxn15510_c0: 3-Hydroxy-2-methylpropanoate:NAD+ oxidoreductase | NAD + (2R)-3-hydroxy-2-methylpropanoate ⇌ H+ + NADH + (2S)-2-methyl-3-oxopropanoate | cytosol | 1.1.1.35 | BJKHBEAE_00963 or BJKHBEAE_03119 or BJKHBEAE_04011 | -